# Selenocompound metabolism - Haemophilus influenzae KR494 (serotype f)
KEGG pathway hik00450
Organism: Haemophilus influenzae KR494 (serotype f) (Prokaryotes > Bacteria > other Gammaproteobacteria > Haemophilus)
Derived from the reference map by orthology, which does not show that the pathway is active here.
Class: Metabolism > Metabolism of other amino acids

## Reactions
* Hydrogen selenide => Selenophosphoric acid. ATP + Hydrogen selenide + H2O <=> AMP + Selenophosphoric acid + Orthophosphate (R03595, EC 2.7.9.3). Catalysed by selenide, water dikinase: selD (HifGL_000884).
* L-Seryl-tRNA(Sec) + Selenophosphoric acid => L-Selenocysteinyl-tRNA(Sec). L-Seryl-tRNA(Sec) + Selenophosphoric acid <=> L-Selenocysteinyl-tRNA(Sec) + Orthophosphate (R08219, EC 2.9.1.1). Catalysed by L-seryl-tRNA(Ser) seleniumtransferase: selA (HifGL_000374).
* L-Selenocysteine => L-Selenocystathionine. O-Phosphorylhomoserine + L-Selenocysteine <=> L-Selenocystathionine + Orthophosphate (R04944, EC 2.5.1.48). Catalysed by cystathionine gamma-synthase: metB (HifGL_000856).
* L-Selenocystathionine => Selenohomocysteine. L-Selenocystathionine + H2O <=> Selenohomocysteine + Ammonia + Pyruvate (R04941, EC 4.4.1.13). Catalysed by cysteine-S-conjugate beta-lyase: metC (HifGL_001673); cysteine-S-conjugate beta-lyase: patB (HifGL_000772).
* Selenohomocysteine => L-Selenomethionine. Selenohomocysteine + 5-Methyltetrahydropteroyltri-L-glutamate <=> L-Selenomethionine + Tetrahydropteroyltri-L-glutamate (R09365, EC 2.1.1.14). Catalysed by 5-methyltetrahydropteroyltriglutamate--homocysteine methyltransferase: metE (HifGL_001380).
* L-Selenomethionine => Selenomethionyl-tRNA(Met). ATP + L-Selenomethionine + tRNA(Met) <=> AMP + Diphosphate + Selenomethionyl-tRNA(Met) (R04773, EC 6.1.1.10). Catalysed by methionyl-tRNA synthetase: metG (HifGL_000974).
* L-Selenocysteine => L-Selenocystathionine. O-Succinyl-L-homoserine + L-Selenocysteine <=> L-Selenocystathionine + Succinate (R04946, EC 2.5.1.48). Catalysed by cystathionine gamma-synthase: metB.
* Selenite => Hydrogen selenide. Hydrogen selenide + 3 NADP+ + 3 H2O <=> Selenite + 3 NADPH + 5 H+ (R03596, EC 1.8.1.9). Catalysed by thioredoxin reductase (NADPH): trxB (HifGL_001467).
* Methylselenic acid => Methaneselenol. 2 NADPH + 2 H+ + Methylselenic acid <=> 2 NADP+ + 2 H2O + Methaneselenol (R09372, EC 1.8.1.9). Catalysed by thioredoxin reductase (NADPH): trxB.
